Phosphatidylcholine Biosynthesis PC(15:1(11Z)/15:1(9Z)) (SMP0002583, PW002853)

Organism: Saccharomyces cerevisiae
Category: Metabolite Pathway / Metabolic

Summary:
Phosphatidyl ethanolamine reacts with S-adenosylmethionine through a phosphatdylethanolamine N-methyltransferase resulting in the release of hydrogen ion and S-adenosylhomocysteine an a PE-NMe. The PE-NMe reacts with S'-adenosylmethionine through a phosphotidyl-N-methylethanolamine N-methyltransferase resulting in the release of hydrogen ion, s-adenosylhomocysteine and PE-NMe2. The PE-NMe2 reacts with s-adenosylmethionine through a phosphotidyl-N-methylethanolamine N-methyltransferase resuilting in the release of hydrogen ion, s-adenosylhomocysteine and PC

Steps:
1. PE(15:1(11Z)/15:1(9Z)) + S-Adenosylmethionine => S-Adenosylhomocysteine + Hydrogen Ion + PE-NMe(15:1(11Z)/15:1(9Z)); catalysed by Phosphatidylethanolamine N-methyltransferase (CHO2); EC 2.1.1.17
2. PE-NMe(15:1(11Z)/15:1(9Z)) + S-Adenosylmethionine => S-Adenosylhomocysteine + PE-NMe2(15:1(11Z)/15:1(9Z)) + Hydrogen Ion; catalysed by Phosphatidyl-N-methylethanolamine N-methyltransferase (OPI3); EC 2.1.1.17,2.1.1.71
3. PE-NMe2(15:1(11Z)/15:1(9Z)) + S-Adenosylmethionine => S-Adenosylhomocysteine + Hydrogen Ion + PC(15:1(11Z)/15:1(9Z)); catalysed by Phosphatidyl-N-methylethanolamine N-methyltransferase (OPI3)

Proteins:
Phosphatidyl-N-methylethanolamine N-methyltransferase (OPI3, P05375); Phosphatidylethanolamine N-methyltransferase (CHO2, P05374)

Metabolites:
Hydrogen Ion; PC(15:1(11Z)/15:1(9Z)); PE(15:1(11Z)/15:1(9Z)); PE-NMe(15:1(11Z)/15:1(9Z)); PE-NMe2(15:1(11Z)/15:1(9Z)); S-Adenosylhomocysteine; S-Adenosylmethionine

References:
PMID 20656373, PMID 11115895, PMID 16246068, PMID 8585325, PMID 2445736, PMID 9169869, PMID 8840504, PMID 8641269